Transport, Outer Membrane in an organism or community that the file does not name
Subsystem of SRR9205640.asm1 (Gibbons-Lab/2021_microbiome_course_data), a genome-scale metabolic model of an organism or community that the file does not name. It holds 25 reactions and 10 genes.
The model file names no subsystems; reactions are grouped by the subsystem or pathway that their identifiers have in BiGG, VMH, KEGG or MetaCyc, so a group may be only a fragment of its pathway.

1. 1,4-alpha-D-glucan transport via diffusion (extracellular to periplasm) irreversible (14GLUCANtexi), EC 2.4.1.161
   1,4-alpha-D-glucan [extracellular space] => 1,4-alpha-D-glucan [periplasm]
   MetaNetX MNXR94694

2. 2 5 diketo D gluconate transport via diffusion  extracellular to periplasm (25DKGLCNtex)
   2,5-diketo-D-gluconate [extracellular space] <=> 2,5-diketo-D-gluconate [periplasm]

3. Ampicilin transport  extracellular (APCtex)
   Ampicillin [extracellular space] <=> Ampicillin [periplasm]

4. L Carnosine transport via diffusion  extracellular to periplasm (CARNtex)
   L-Carnosine [extracellular space] <=> L-Carnosine [periplasm]

5. Chloramphenicol transport via TolC system (CMtpp)
   Chloramphenicol [periplasm] + H+ [periplasm] => Chloramphenicol [extracellular space] + H+ [cytosol]
   Genes: k141_62_48 or (k141_13_185 and k141_33_30) or (k141_13_184 and k141_13_185 and k141_52_97)
   MetaNetX MNXR96809

6. Co transport via diffusion (extracellular to periplasm) (COt_1)
   Carbon monoxide [extracellular space] <=> Carbon monoxide [periplasm]
   Genes: none (spontaneous)
   MetaNetX MNXR96863

7. Doxorubicin transport via TolC system (DOXRBCNtpp)
   Doxorubicin [periplasm] + H+ [periplasm] => Doxorubicin [extracellular space] + H+ [cytosol]
   Genes: k141_13_185 and k141_33_30
   MetaNetX MNXR97761

8. Ferric-dicitrate transport via ton system (extracellular) (FE3DCITtonex)
   Fe(III)dicitrate [extracellular space] + H+ [periplasm] => Fe(III)dicitrate [periplasm] + H+ [cytosol]
   Genes: k141_17_213
   MetaNetX MNXR99509

9. Fe-enterobactin transport via ton system (extracellular) (FEENTERtonex)
   Fe-enterobactin [extracellular space] + H+ [periplasm] => Fe-enterobactin [periplasm] + H+ [cytosol]
   Genes: k141_41_62 or k141_55_105
   MetaNetX MNXR99549

10. Fusidic acid transport via TolC system (FUSAtpp)
   Fusidic acid [periplasm] + H+ [periplasm] => Fusidic acid [extracellular space] + H+ [cytosol]
   Genes: k141_13_185 and k141_33_30
   MetaNetX MNXR99718

11. Cytosine transport in via diffusion (MCSNtex)
   5-Methylcytosine [extracellular space] <=> 5-Methylcytosine [periplasm]

12. 1-O-methyl-Beta-D-glucuronate via diffusion (extracellular) (METGLCURtex)
   1-O-methyl-Beta-D-glucuronate [extracellular space] <=> 1-O-methyl-Beta-D-glucuronate [periplasm]

13. M xylene  outer membrane porin transport (M_Xylt1)
   M-Xylene [extracellular space] <=> M-Xylene [periplasm]
   MetaNetX MNXR101794

14. Nitrogen exchange, diffusion (extra-organism to periplasm) (N2tex)
   Nitrogen [extracellular space] <=> Nitrogen [periplasm]
   MetaNetX MNXR101799

15. Pentanoate transport via diffusion (extracellular to periplasm) (PTAtex)
   Pentanoate [extracellular space] <=> Pentanoate [periplasm]
   MetaNetX MNXR103320

16. P xylene  outer membrane porin transport (P_Xylt1)
   P-methyltoluene [extracellular space] <=> P-methyltoluene [periplasm]
   MetaNetX MNXR103388

17. Salmochelin S4 Fe III transport via ton system extracellular (SALCHS4FEtonex)
   H+ [periplasm] + Salmochelin-S4-Fe-III [extracellular space] => H+ [cytosol] + Salmochelin-S4-Fe-III [periplasm]
   Genes: k141_17_42 or k141_41_62 or k141_55_105
   MetaNetX MNXR104258

18. Siroheme ton dependend transport system  extracellular to periplasm (SHEMEtonex)
   H+ [periplasm] + Siroheme [extracellular space] => H+ [cytosol] + Siroheme [periplasm]
   Genes: k141_19_104

19. Trinitrotoluene transport via diffusion  extracellular to periplasm  irreversible (TNTtex)
   2 4 6 Trinitrotoluene [extracellular space] => 2 4 6 Trinitrotoluene [periplasm]

20. Toluene  outer membrane porin transport (TOLtex)
   Toluene [extracellular space] <=> Toluene [periplasm]
   MetaNetX MNXR104917

21. Tetracycline transport via TolC system (TTRCYCtpp)
   H+ [periplasm] + Tetracycline [periplasm] => H+ [cytosol] + Tetracycline [extracellular space]
   Genes: k141_62_48 or (k141_13_185 and k141_33_30) or (k141_13_184 and k141_13_185 and k141_52_97)
   MetaNetX MNXR104977

22. Novobiocin transport via diffusion (extracellular to periplasm) (NOVBCNtex)
   Novobiocin [extracellular space] <=> Novobiocin [periplasm]
   Genes: none (spontaneous)
   Rhea 35175, 35176; MetaNetX MNXR102008

23. Novobiocin transport via TolC system (NOVBCNtpp)
   H+ [periplasm] + Novobiocin [periplasm] => H+ [cytosol] + Novobiocin [extracellular space]
   Genes: k141_13_185 and k141_33_30
   MetaNetX MNXR102009

24. Protoheme transport irreversible out via diffusion (periplasm to extracellular) (PHEMEtiex)
   Protoheme [periplasm] => Protoheme [extracellular space]
   MetaNetX MNXR102625

25. Heme ton dependend transport system  extracellular to periplasm (PHEMEtonex)
   H+ [periplasm] + Protoheme [extracellular space] => H+ [cytosol] + Protoheme [periplasm]
   Genes: k141_19_104

Genes: k141_62_48, k141_13_185, k141_33_30, k141_13_184, k141_52_97, k141_17_213, k141_41_62, k141_55_105, k141_19_104, k141_17_42